AGORA 1.03 Staphylococcus hominis subsp. hominis C80: Tyrosine metabolism
Organism: Staphylococcus hominis subsp. hominis C80
5 reactions and 5 genes.

1. 3, 4-Dihydroxyphenylethyleneglycol:NAD+ Oxidoreductase, EC 1.1.1.1
   3,4-Dihydroxymandelaldehyde + H+ + NADH <-> 3,4-Dihydroxyphenylethyleneglycol + NAD+  (cytosol)
   Genes: g.1455.peg.12

2. 2-oxo-hept-3-ene-1,7-dioate hydratase, EC 4.2.1.-
   2-Oxohept-3-ene-1,7-dioate + H2O -> 2,4-Dihydroxyhept-2-enedioate  (cytosol)
   Genes: g.1455.peg.1100

3. prephenate dehydrogenase, EC 1.3.1.12
   NAD+ + Prephenate -> 3-(4-hydroxyphenyl)pyruvate + CO2 + NADH  (cytosol)
   Genes: 435837.3.peg.1523

4. Tyrosine Transaminase, EC 2.6.1.1, 2.6.1.5, 2.6.1.57
   2-Oxoglutarate + L-tyrosine <-> 3-(4-hydroxyphenyl)pyruvate + L-glutamate(1-)  (cytosol)
   Genes: 435837.3.peg.2038

5. PrephenateNADP+ oxidoreductase(decarboxylating), EC 1.3.1.13
   NADP+ + Prephenate -> 3-(4-hydroxyphenyl)pyruvate + CO2 + NADPH  (cytosol)
   Genes: g.1455.peg.739